One subsystem of output (mishakula-group/BioEMMA_article), a genome-scale metabolic model of an organism or community that the file does not name: 8 reactions and 10 genes.

- H2O + NAD => 2 H+ + AMP + Nicotinamide ribonucleotide in the cytosol. NAD+ phosphohydrolase (EC 3.6.1.22), encoded by BJKHBEAE_00833 or BJKHBEAE_01055 or BJKHBEAE_02137 or BJKHBEAE_03453 or BJKHBEAE_04067.
- ATP + Nicotinamide ribonucleotide <=> PPi + NAD in the cytosol. ATP:nicotinamide-nucleotide adenylyltransferase (EC 2.7.7.1), encoded by BJKHBEAE_02297 or BJKHBEAE_03140.
- H2O + Nicotinamide => NH3 + Niacin in the cytosol. Nicotinamide amidohydrolase (EC 3.5.1.19), encoded by BJKHBEAE_00220.
- PRPP + Niacin => PPi + Nicotinate ribonucleotide in the cytosol. Nicotinate D-ribonucleotide:diphosphate phosphoribosyltransferase (EC 6.3.4.21), encoded by BJKHBEAE_00472.
- ATP + Nicotinate ribonucleotide <=> PPi + Deamido-NAD in the cytosol. ATP:nicotinamide-nucleotide adenylyltransferase (EC 2.7.7.1), encoded by BJKHBEAE_02297 or BJKHBEAE_03140.
- NH3 + ATP + Deamido-NAD => PPi + 2 H+ + NAD + AMP in the cytosol. deamido-NAD+:ammonia ligase (AMP-forming) (EC 6.3.1.5), encoded by BJKHBEAE_00248.
- H2O + Deamido-NAD => 2 H+ + AMP + Nicotinate ribonucleotide in the cytosol. Deamino-NAD+ nucleotidohydrolase (EC 3.6.1.22), encoded by BJKHBEAE_00833 or BJKHBEAE_01055 or BJKHBEAE_02137 or BJKHBEAE_03453 or BJKHBEAE_04067.
- H2O + ATP + PRPP + Niacin => PPi + Phosphate + H+ + ADP + Nicotinate ribonucleotide in the cytosol. nicotinic acid mononucleotide pyrophosphorylase (EC 6.3.4.21), encoded by BJKHBEAE_00472.

Subsystem: NAD salvage pathway I (PNC VI cycle)